One subsystem of Path2Models BMID000000140523, a genome-scale metabolic model of Corynebacterium diphtheriae (strain ATCC 27012 / C7 (beta)): 2 reactions and 5 genes.
The model assigns no subsystems; reactions are grouped by the KEGG pathway of their KEGG reaction, so a group may be only a fragment of its pathway. Arrows are two-way because the pipeline did not curate directions.

1. L-tyrosine:2-oxoglutarate aminotransferase, EC 2.6.1.1, 2.6.1.5, 2.6.1.57, 2.6.1.9
   2-oxoglutarate + L-tyrosine zwitterion <-> 3-(4-hydroxyphenyl)pyruvate + L-glutamate  (intracellular)
   Genes: CDC7B_0136 or CDC7B_1563 or CDC7B_1665

2. Prephenate:NAD+ oxidoreductase(decarboxylating), EC 1.3.1.12, 1.3.1.43, 1.3.1.52
   prephenate + NAD(+) <-> NADH(2-) + CO(2) + 3-(4-hydroxyphenyl)pyruvate  (intracellular)
   Genes: CDC7B_0193 or MetaCyc_GHGE_204_MONOMER

Subsystem: Novobiocin biosynthesis